KBase model GCF_000215745.1: Riboflavin metabolism
Organism: Klebsiella aerogenes KCTC 2190
9 reactions and 6 genes.
The model file names no subsystems; reactions are grouped by the subsystem or pathway that their identifiers have in BiGG, VMH, KEGG or MetaCyc, so a group may be only a fragment of its pathway.

- D-Ribulose5-phosphate -> Formate + H+ + 3-4-dihydroxy-2-butanone4-phosphate in the cytosol. D-ribulose 5-phosphate formate-lyase (L-3,4-dihydroxybutan-2-one 4-phosphate-forming) (EC 4.1.99.12), encoded by EAE_03615 and EAE_21325.
- 4--1-D-Ribitylamino-5-aminouracil + 3-4-dihydroxy-2-butanone4-phosphate <-> 2 H2O + Phosphate + H+ + 6-7-Dimethyl-8--1-D-ribityllumazine in the cytosol. 5-amino-6-(D-ribitylamino)uracil butanedionetransferase (EC 2.5.1.78), encoded by EAE_12545.
- H+ + 2 6-7-Dimethyl-8--1-D-ribityllumazine -> Riboflavin + 4--1-D-Ribitylamino-5-aminouracil in the cytosol. 6,7-Dimethyl-8-(1-D-ribityl)lumazine:6,7-dimethyl-8-(1-D-ribityl)lumazine 2,3-butanediyltransferase (EC 2.5.1.9), encoded by EAE_17765.
- ATP + Riboflavin <-> ADP + FMN + H+ in the cytosol. ATP:riboflavin 5'-phosphotransferase (EC 2.7.1.26), encoded by EAE_10840.
- ATP + FMN -> PPi + FAD in the cytosol. ATP:FMN adenylyltransferase (EC 2.7.7.2), encoded by EAE_10840.
- 3 H2O + GTP -> PPi + Formate + 3 H+ + 2,5-Diamino-6-(5'-phosphoribosylamino)-4-pyrimidineone in the cytosol. GTP 7,8-8,9-dihydrolase (diphosphate-forming) (EC 3.5.4.25), encoded by EAE_21325.
- H2O + H+ + 2,5-Diamino-6-(5'-phosphoribosylamino)-4-pyrimidineone -> NH3 + 5-Amino-6--5-phosphoribosylaminouracil in the cytosol. 2,5-Diamino-6-hydroxy-4-(5-phosphoribosylamino)-pyrimidine 2-aminohydrolase (EC 3.5.4.26), encoded by EAE_12540.
- NADP + 5-Amino-6--5-phosphoribitylaminouracil <-> NADPH + H+ + 5-Amino-6--5-phosphoribosylaminouracil in the cytosol. 5-amino-6-(5-phosphoribitylamino)uracil:NADP+ 1'-oxidoreductase (EC 1.1.1.193), encoded by EAE_12540.
- H2O + 5-Amino-6--5-phosphoribitylaminouracil -> Phosphate + 4--1-D-Ribitylamino-5-aminouracil in the cytosol. pyrimidine phosphatase (EC 3.1.3.-, 3.1.3.104), no gene assigned.

Genes: EAE_03615, EAE_21325, EAE_10840, EAE_12545, EAE_17765, EAE_12540